One subsystem of Path2Models BMID000000140299, a genome-scale metabolic model of Legionella pneumophila (strain Corby): 72 reactions and 43 genes.
The model assigns no subsystems; reactions are grouped by the KEGG pathway of their KEGG reaction, so a group may be only a fragment of its pathway. Arrows are two-way because the pipeline did not curate directions.

1. ATP:UMP phosphotransferase, EC 2.7.4.14, 2.7.4.22, 2.7.4.25, 2.7.4.4
   UDP + ADP <=> ATP + UMP(2-)  (intracellular)
   Genes: LPC_1141 or LPC_0836
   KEGG R00158

2. UDP phosphohydrolase, EC 3.1.3.31, 3.6.1.15, 3.6.1.22, 3.6.1.42, 3.6.1.5, 3.6.1.6, 3.6.1.9, 3.6.4.9
   UDP + H2O <=> H(+) + UMP(2-) + phosphate  (intracellular)
   Genes: LPC_2316
   KEGG R00155

3. UMP:diphosphate phospho-alpha-D-ribosyltransferase, EC 2.4.2.9
   uracil + 5-phosphoribosyl diphosphate <=> diphosphate(3-) + UMP(2-)  (intracellular)
   Genes: LPC_1712
   KEGG R00966

4. Orotidine-5'-phosphate:diphosphate phospho-alpha-D-ribosyl-transferase, EC 2.4.2.10
   orotate + 5-phosphoribosyl diphosphate <=> diphosphate(3-) + orotidine 5'-phosphate(3-)  (intracellular)
   Genes: LPC_0672
   KEGG R01870

5. orotidine-5'-phosphate carboxy-lyase (UMP-forming), EC 4.1.1.23
   H(+) + orotidine 5'-phosphate(3-) <=> CO(2) + UMP(2-)  (intracellular)
   Genes: LPC_0841
   KEGG R00965

6. ATP:uridine 5'-phosphotransferase, EC 2.7.1.48
   H(+) + ADP + UMP(2-) <=> uridine + ATP  (intracellular)
   Genes: LPC_0630 or LPC_1298
   KEGG R00964

7. UTP:uridine 5'-phosphotransferase, EC 2.7.1.48
   2 H(+) + UDP + UMP(2-) <=> UTP (3-) + uridine  (intracellular)
   Genes: LPC_0630 or LPC_1298
   KEGG R00967

8. GTP:uridine 5'-phosphotransferase, EC 2.7.1.48
   H(+) + uridine + GTP <=> H(+) + GDP(2-) + UMP(2-)  (intracellular)
   Genes: LPC_0630 or LPC_1298
   KEGG R00968

9. GTP:cytidine 5'-phosphotransferase, EC 2.7.1.-, 2.7.1.48
   H(+) + cytidine + GTP <=> H(+) + GDP(2-) + CMP  (intracellular)
   Genes: LPC_0630 or LPC_1298
   KEGG R00517

10. ITP:uridine 5'-phosphotransferase, EC 2.7.1.48
   2 H(+) + UMP(2-) + IDP <=> uridine + ITP(3-)  (intracellular)
   Genes: LPC_0630 or LPC_1298
   KEGG R00970

11. ITP:cytidine 5'-phosphotransferase, EC 2.7.1.48
   2 H(+) + CMP + IDP <=> cytidine + ITP(3-)  (intracellular)
   Genes: LPC_0630 or LPC_1298
   KEGG R00962

12. ATP:cytidine 5'-phosphotransferase, EC 2.7.1.-, 2.7.1.48, 2.7.1.76
   H(+) + CMP + ADP <=> ATP + cytidine  (intracellular)
   Genes: LPC_0630 or LPC_1298
   KEGG R00513

13. UTP:cytidine 5'-phosphotransferase, EC 2.7.1.48
   2 H(+) + UDP + CMP <=> UTP (3-) + cytidine  (intracellular)
   Genes: LPC_0630 or LPC_1298
   KEGG R00516

14. dATP:cytidine 5'-phosphotransferase, EC 2.7.1.48
   H(+) + CMP + dADP <=> dATP + cytidine  (intracellular)
   Genes: LPC_0630 or LPC_1298
   KEGG R01548

15. dGTP:cytidine 5'-phosphotransferase, EC 2.7.1.48
   2 H(+) + CMP + dGDP <=> cytidine + dGTP(3-)  (intracellular)
   Genes: LPC_0630 or LPC_1298
   KEGG R02091

16. dTTP:cytidine 5'-phosphotransferase, EC 2.7.1.48
   2 H(+) + dTDP + CMP <=> cytidine + dTTP(3-)  (intracellular)
   Genes: LPC_0630 or LPC_1298
   KEGG R02096

17. dCTP:cytidine 5'-phosphotransferase, EC 2.7.1.48
   2 H(+) + CMP + dCDP <=> cytidine + dCTP(3-)  (intracellular)
   Genes: LPC_0630 or LPC_1298
   KEGG R02371

18. dUTP:cytidine 5'-phosphotransferase, EC 2.7.1.48
   2 H(+) + CMP + dUDP <=> cytidine + dUTP(3-)  (intracellular)
   Genes: LPC_0630 or LPC_1298
   KEGG R02372

19. Cytidine-5'-monophosphate phosphohydrolase, EC 3.1.3.1, 3.1.3.2, 3.1.3.5
   H2O + CMP <=> cytidine + phosphate  (intracellular)
   Genes: LPC_0460 or LPC_0707
   KEGG R00511

20. Cytidine aminohydrolase, EC 3.5.4.5
   H(+) + H2O + cytidine <=> NH4(+) + uridine  (intracellular)
   Genes: LPC_0851
   KEGG R01878

21. CTP aminohydrolase, EC 3.5.4.13
   H(+) + H2O + CTP(3-) <=> UTP (3-) + NH4(+)  (intracellular)
   Genes: LPC_3271
   KEGG R00568

22. UTP:ammonia ligase (ADP-forming), EC 6.3.4.2
   2 H(+) + CTP(3-) + ADP + phosphate <=> UTP (3-) + NH4(+) + ATP  (intracellular)
   Genes: LPC_0648
   KEGG R00571

23. dCTP aminohydrolase, EC 3.5.4.13, 3.5.4.14
   H(+) + H2O + dCTP(3-) <=> NH4(+) + dUTP(3-)  (intracellular)
   Genes: LPC_3271
   KEGG R02325

24. dUTP:uridine 5'-phosphotransferase, EC 2.7.1.48
   2 H(+) + dUDP + UMP(2-) <=> uridine + dUTP(3-)  (intracellular)
   Genes: LPC_0630 or LPC_1298
   KEGG R02332

25. dUTP nucleotidohydrolase, EC 3.6.1.19, 3.6.1.23
   H2O + dUTP(3-) <=> H(+) + diphosphate(3-) + dUMP  (intracellular)
   Genes: LPC_1991 or LPC_1994
   KEGG R02100

26. ATP:dUMP phosphotransferase, EC 2.7.4.14, 2.7.4.22, 2.7.4.25, 2.7.4.4, 2.7.4.9, 2.7.4.-
   dUDP + ADP <=> dUMP + ATP  (intracellular)
   Genes: LPC_0815
   KEGG R02098

27. ATP:deoxyuridine 5'-phosphotransferase, EC 2.7.1.21, 2.7.1.76
   H(+) + dUMP + ADP <=> ATP + 2'-deoxyuridine  (intracellular)
   Genes: LPC_2658
   KEGG R02099

28. Deoxycytidine aminohydrolase, EC 3.5.4.14, 3.5.4.5
   H(+) + H2O + 2'-deoxycytidine <=> NH4(+) + 2'-deoxyuridine  (intracellular)
   Genes: LPC_0851
   KEGG R02485

29. deoxyuridine:orthophosphate 2-deoxy-D-ribosyltransferase, EC 2.4.2.1, 2.4.2.2, 2.4.2.23, 2.4.2.4
   2'-deoxyuridine + phosphate <=> uracil + 2-deoxy-alpha-D-ribose 1-phosphate(2-)  (intracellular)
   Genes: LPC_2257
   KEGG R02484

30. thymidine:phosphate deoxy-alpha-D-ribosyltransferase, EC 2.4.2.2, 2.4.2.4
   thymidine + phosphate <=> thymine + 2-deoxy-alpha-D-ribose 1-phosphate(2-)  (intracellular)
   Genes: LPC_2257
   KEGG R01570

31. Uridine:phosphate alpha-D-ribosyltransferase, EC 2.4.2.2, 2.4.2.3
   uridine + phosphate <=> uracil + alpha-D-ribose 1-phosphate(2-)  (intracellular)
   Genes: LPC_0832
   KEGG R01876

32. uracil hydro-lyase (adding D-ribose 5-phosphate;pseudouridine-5'-phosphate-forming), EC 3.2.-.-, 4.2.1.70
   H2O + pseudouridine 5'-phosphate(2-) <=> uracil + D-ribose 5-phosphate  (intracellular)
   Genes: LPC_1382
   KEGG R01055

33. 5,10-Methylenetetrahydrofolate:dUMP C-methyltransferase, EC 2.1.1.45
   (6R)-5,10-methylenetetrahydrofolate + dUMP <=> dTMP + dihydrofolate(2-)  (intracellular)
   Genes: LPC_3154
   KEGG R02101

34. ATP:dTMP phosphotransferase, EC 2.7.4.12, 2.7.4.9
   dTDP + ADP <=> dTMP + ATP  (intracellular)
   Genes: LPC_0815
   KEGG R02094

35. dTDP phosphohydrolase, EC 3.1.3.2, 3.6.1.15, 3.6.1.5
   dTDP + H2O <=> H(+) + dTMP + phosphate  (intracellular)
   Genes: LPC_2316
   KEGG R02092

36. Thymidylate 5'-phosphohydrolase, EC 3.1.3.35, 3.1.3.5
   H2O + dTMP <=> thymidine + phosphate  (intracellular)
   Genes: LPC_0460 or LPC_0707
   KEGG R01569

37. ATP:thymidine 5'-phosphotransferase, EC 2.7.1.21
   H(+) + dTMP + ADP <=> ATP + thymidine  (intracellular)
   Genes: LPC_2658
   KEGG R01567

38. UTP:RNA uridylyltransferase, EC 2.7.7.48, 2.7.7.52, 2.7.7.6
   diphosphate(3-) + A 3'-phosphopolynucleotide <=> UTP (3-) + A 3'-phosphopolynucleotide  (intracellular)
   Genes: LPC_1493 or LPC_2990 or LPC_3020 or LPC_3021
   KEGG R00443

39. polyribonucleotide:phosphate uridylyltransferase, EC 2.7.7.8
   UDP + A 3'-phosphopolynucleotide <=> A 3'-phosphopolynucleotide + phosphate  (intracellular)
   Genes: LPC_3053
   KEGG R00438

40. CTP:RNA cytidylyltransferase (DNA-directed), EC 2.7.7.48, 2.7.7.6
   A 3'-phosphopolynucleotide + CTP(3-) <=> diphosphate(3-) + A 3'-phosphopolynucleotide  (intracellular)
   Genes: LPC_1493 or LPC_2990 or LPC_3020 or LPC_3021
   KEGG R00442

41. polyribonucleotide:phosphate cytidylyltransferase, EC 2.7.7.8
   CDP + A 3'-phosphopolynucleotide <=> A 3'-phosphopolynucleotide + phosphate  (intracellular)
   Genes: LPC_3053
   KEGG R00440

42. Deoxycytidine triphosphate:DNA deoxynucleotidyltransferase (DNA-directed), EC 2.7.7.7
   diphosphate(3-) + DNA <=> dCTP(3-) + DNA  (intracellular)
   Genes: LPC_0002 or LPC_0118 or LPC_0509 or LPC_0762 or LPC_0800 or LPC_0816 or LPC_2325 or LPC_3037
   KEGG R00377

43. dCTP:uridine 5'-phosphotransferase, EC 2.7.1.48
   2 H(+) + dCDP + UMP(2-) <=> uridine + dCTP(3-)  (intracellular)
   Genes: LPC_0630 or LPC_1298
   KEGG R02327

44. ATP:dCDP phosphotransferase, EC 2.7.4.6
   H(+) + ATP + dCDP <=> dCTP(3-) + ADP  (intracellular)
   Genes: LPC_0969
   KEGG R02326

45. dATP:uridine 5'-phosphotransferase, EC 2.7.1.48
   H(+) + dADP + UMP(2-) <=> dATP + uridine  (intracellular)
   Genes: LPC_0630 or LPC_1298
   KEGG R01549

46. dGTP:uridine 5'-phosphotransferase, EC 2.7.1.48
   2 H(+) + dGDP + UMP(2-) <=> uridine + dGTP(3-)  (intracellular)
   Genes: LPC_0630 or LPC_1298
   KEGG R01880

47. dTTP:uridine 5'-phosphotransferase, EC 2.7.1.48
   2 H(+) + dTDP + UMP(2-) <=> uridine + dTTP(3-)  (intracellular)
   Genes: LPC_0630 or LPC_1298
   KEGG R02097

48. deoxythymidine triphosphate:DNA deoxynucleotidyltransferase (DNA-directed), EC 2.7.7.7
   diphosphate(3-) + DNA <=> dTTP(3-) + DNA  (intracellular)
   Genes: LPC_0002 or LPC_0118 or LPC_0509 or LPC_0762 or LPC_0800 or LPC_0816 or LPC_2325 or LPC_3037
   KEGG R00378

49. ATP:dTDP phosphotransferase, EC 2.7.4.6
   H(+) + dTDP + ATP <=> dTTP(3-) + ADP  (intracellular)
   Genes: LPC_0969
   KEGG R02093

50. dTTP nucleotidohydrolase, EC 3.6.1.15, 3.6.1.39, 3.6.1.5
   H2O + dTTP(3-) <=> H(+) + dTDP + phosphate  (intracellular)
   Genes: LPC_2316
   KEGG R02095

51. Uridine 5'-monophosphate phosphohydrolase, EC 3.1.3.1, 3.1.3.2, 3.1.3.25, 3.1.3.31, 3.1.3.5, 3.1.4.16
   H2O + UMP(2-) <=> uridine + phosphate  (intracellular)
   Genes: LPC_0460 or LPC_0707
   KEGG R00963

52. Uridine triphosphate pyrophosphohydrolase, EC 3.1.3.31, 3.1.4.1, 3.6.1.19, 3.6.1.23, 3.6.1.8, 3.6.1.9
   H(+) + diphosphate(3-) + UMP(2-) <=> UTP (3-) + H2O  (intracellular)
   Genes: LPC_1994
   KEGG R00662

53. ATP:UDP phosphotransferase, EC 2.7.4.6
   H(+) + UDP + ATP <=> UTP (3-) + ADP  (intracellular)
   Genes: LPC_0969
   KEGG R00156

54. UTP:L-glutamine amido-ligase (ADP-forming), EC 6.3.4.2
   2 H(+) + CTP(3-) + ADP + L-glutamate + phosphate <=> UTP (3-) + H2O + ATP + L-glutamine zwitterion  (intracellular)
   Genes: LPC_0648
   KEGG R00573

55. hydrogen-carbonate:L-glutamine amido-ligase (ADP-forming, carbamate-phosphorylating), EC 6.3.5.5
   H2O + 2 ATP + L-glutamine zwitterion + bicarbonate <=> 2 H(+) + carbamoyl phosphate(2-) + 2 ADP + L-glutamate + phosphate  (intracellular)
   Genes: LPC_0516 or LPC_1507
   KEGG R00575

56. carbamoyl-phosphate:L-aspartate carbamoyltransferase, EC 2.1.3.2
   H(+) + N-carbamoyl-L-aspartate(2-) + phosphate <=> carbamoyl phosphate(2-) + L-aspartate(1-)  (intracellular)
   Genes: LPC_2715
   KEGG R01397

57. UTP phosphohydrolase, EC 3.1.3.31, 3.1.3.8, 3.6.1.15, 3.6.1.28, 3.6.1.3, 3.6.1.39, 3.6.1.5, 3.6.1.6, 3.6.1.9, 3.6.3.44, 3.6.4.1, 3.6.4.12, 3.6.4.13, 3.6.4.2, 3.6.4.8, 3.6.4.9
   H(+) + H(+) + UDP + phosphate <=> UTP (3-) + H2O  (intracellular)
   Genes: LPC_2316
   KEGG R00159

58. ATP:dUDP phosphotransferase, EC 2.7.4.6
   H(+) + ATP + dUDP <=> dUTP(3-) + ADP  (intracellular)
   Genes: LPC_0969
   KEGG R02331

59. (S)-dihydroorotate:fumarate oxidoreductase, EC 1.3.98.1
   orotate + succinate(2-) <=> (S)-dihydroorotate + fumarate(2-)  (intracellular)
   Genes: LPC_1265
   KEGG R01867

60. (S)-dihydroorotate amidohydrolase, EC 3.5.2.3
   H2O + (S)-dihydroorotate <=> H(+) + N-carbamoyl-L-aspartate(2-)  (intracellular)
   Genes: LPC_3278
   KEGG R01993

61. (S)-dihydroorotate:quinone oxidoreductase, EC 1.3.5.2
   orotate + a quinol <=> a quinone + (S)-dihydroorotate  (intracellular)
   Genes: LPC_1265
   KEGG R01868

62. (S)-dihydroorotate:NAD+ oxidoreductase, EC 1.3.1.14, 1.3.3.2, 1.3.99.11
   H(+) + NADH(2-) + orotate <=> (S)-dihydroorotate + NAD(+)  (intracellular)
   Genes: LPC_1265
   KEGG R01869

63. 2'-Deoxyuridine 5'-diphosphate:oxidized-thioredoxin 2'-oxidoreductase, EC 1.17.4.1
   thioredoxin + UDP <=> thioredoxin disulfide + H2O + dUDP  (intracellular)
   Genes: LPC_1215 or LPC_1216
   KEGG R02018

64. NADPH:oxidized-thioredoxin oxidoreductase, EC 1.6.4.5, 1.8.1.9
   H(+) + thioredoxin disulfide + NADPH <=> thioredoxin + NADP(+)  (intracellular)
   Genes: LPC_1208
   KEGG R02016

65. 2'-Deoxycytidine diphosphate:oxidized-thioredoxin 2'-oxidoreductase, EC 1.17.4.1
   thioredoxin + CDP <=> thioredoxin disulfide + H2O + dCDP  (intracellular)
   Genes: LPC_1215 or LPC_1216
   KEGG R02024

66. ATP:dCMP phosphotransferase, EC 2.7.4.14, 2.7.4.25, 2.7.4.-
   dCDP + ADP <=> dCMP(2-) + ATP  (intracellular)
   Genes: LPC_0836
   KEGG R01665

67. 2'-Deoxycytidine 5'-monophosphate phosphohydrolase, EC 3.1.3.-, 3.1.3.5
   H2O + dCMP(2-) <=> 2'-deoxycytidine + phosphate  (intracellular)
   Genes: LPC_0460 or LPC_0707
   KEGG R01664

68. dCDP nucleotidohydrolase, EC 3.6.1.12, 3.6.1.15, 3.6.1.19, 3.6.1.6, 3.6.1.9
   H2O + dCDP <=> H(+) + dCMP(2-) + phosphate  (intracellular)
   Genes: LPC_0836
   KEGG R01667

69. CTP phosphohydrolase, EC 3.1.3.2, 3.1.3.8, 3.1.4.16, 3.1.4.37, 3.6.1.15, 3.6.1.28, 3.6.1.3, 3.6.1.5, 3.6.1.6, 3.6.1.9, 3.6.3.44, 3.6.4.1, 3.6.4.12, 3.6.4.13, 3.6.4.2, 3.6.4.8, 3.6.4.9
   H2O + CTP(3-) <=> H(+) + CDP + phosphate  (intracellular)
   Genes: LPC_2316
   KEGG R00569

70. ATP:CDP phosphotransferase, EC 2.7.4.3, 2.7.4.6
   H(+) + CDP + ATP <=> CTP(3-) + ADP  (intracellular)
   Genes: LPC_0969
   KEGG R00570

71. CDP phosphohydrolase, EC 3.1.3.2, 3.1.3.31, 3.1.4.16, 3.1.4.37, 3.6.1.15, 3.6.1.5, 3.6.1.6, 3.6.1.9, 3.6.4.9
   H2O + CDP <=> H(+) + CMP + phosphate  (intracellular)
   Genes: LPC_2316
   KEGG R00514

72. ATP:CMP phosphotransferase, EC 2.7.4.14, 2.7.4.25, 2.7.4.3
   CDP + ADP <=> ATP + CMP  (intracellular)
   Genes: LPC_0836
   KEGG R00512

Genes: LPC_1215, LPC_1216, LPC_1141, LPC_0836, LPC_0516, LPC_1507, LPC_2715, LPC_3278, LPC_1265, LPC_0672, LPC_3053, LPC_1493, LPC_2990, LPC_3020, LPC_3021, LPC_0969, LPC_3271, LPC_0648, LPC_2316, LPC_1712, LPC_0630, LPC_1298, LPC_0460, LPC_0707, LPC_0832, LPC_0851, LPC_1208, LPC_0002, LPC_0118, LPC_0509, LPC_0762, LPC_0800, LPC_0816, LPC_2325, LPC_3037, LPC_1991, LPC_1994, LPC_0815, LPC_2658, LPC_2257, LPC_3154, LPC_0841, LPC_1382

Subsystem: Pyrimidine metabolism